One subsystem of Path2Models BMID000000141964, a genome-scale metabolic model of Cyanothece sp. (strain PCC 8802): 8 reactions and 6 genes.
The model assigns no subsystems; reactions are grouped by the KEGG pathway of their KEGG reaction, so a group may be only a fragment of its pathway. Arrows are two-way because the pipeline did not curate directions.

1. Hydrogen selenide:NADP+ oxidoreductase, EC 1.8.1.2, 1.8.1.9
   2 H(+) + 3 H2O + 3 NADP(+) + hydrogen selenide <-> 5 H(+) + selenous acid + 3 NADPH  (intracellular)
   Genes: Cyan8802_2394

2. R09367
   H(+) + selenous acid + 4 glutathione <-> glutathione disulfide(2-) + 3 H2O + selenodiglutathione(2-)  (intracellular)

3. L-selenocysteine selenide-lyase (L-alanine-forming), EC 4.4.1.16
   H(+) + L-alanine zwitterion + an oxidized electron acceptor + hydrogen selenide <-> AH2 + L-selenocysteine zwitterion  (intracellular)
   Genes: Cyan8802_0429

4. ATP:selenate adenylyltransferase, EC 2.7.7.4
   2 H(+) + selenic acid + ATP <-> 2 H(+) + diphosphate(3-) + adenosine 5'-phosphoselenate  (intracellular)
   Genes: Cyan8802_0573 or MetaCyc_GJC3_576_MONOMER

5. Selenomethionine:tRNAMet ligase (AMP-forming), EC 6.1.1.10
   diphosphate(3-) + AMP + Sem-tRNA(Met) <-> L-selenomethionine + ATP + tRNA(Met)  (intracellular)
   Genes: Cyan8802_4034

6. 5-methyltetrahydropteroyltri-L-glutamate:L-selenohomocysteine Se-methyltransferase, EC 2.1.1.13, 2.1.1.14
   5 H(+) + L-selenomethionine + tetrahydropteroyltri-L-glutamate(4-) <-> 5 H(+) + selenohomocysteine + 5-methyltetrahydropteroyltri-L-glutamate(4-)  (intracellular)
   Genes: Cyan8802_3611

7. Se-methyl-L-selenocysteine methaneselenol-lyase (deaminating; pyruvate-forming), EC 4.4.1.16
   H2O + Se-methyl-L-selenocysteine zwitterion <-> NH4(+) + pyruvate + methylselenol  (intracellular)
   Genes: Cyan8802_0429

8. methaneselenol:NADP+ oxidoreductase, EC 1.8.1.9
   2 H2O + 2 NADP(+) + methylselenol <-> 2 H(+) + Methylselenic acid + 2 NADPH  (intracellular)
   Genes: Cyan8802_2394

Genes: Cyan8802_2394, Cyan8802_4034, Cyan8802_0429, Cyan8802_0573, MetaCyc_GJC3_576_MONOMER, Cyan8802_3611

Subsystem: Selenocompound metabolism